Pyruvate metabolism in Paenibacillus odorifer
Subsystem of KBase model GCF_000758725.1, a genome-scale metabolic model of Paenibacillus odorifer. It holds 8 reactions and 11 genes.
The model file names no subsystems; reactions are grouped by the subsystem or pathway that their identifiers have in BiGG, VMH, KEGG or MetaCyc, so a group may be only a fragment of its pathway.

reaction | equation | compartment | EC | gene rule | PMID
(S)-Malate:(acceptor) oxidoreductase | FAD + H+ + L-Malate ⇌ Oxaloacetate + FADH2 | cytosol | 1.1.5.4 | mqo [PODO_RS13770] | -
phosphate:oxaloacetate carboxy-lyase (adding phosphate;phosphoenolpyruvate-forming) | Phosphate + Oxaloacetate + H+ ⇌ H2O + CO2 + Phosphoenolpyruvate | cytosol | 4.1.1.31 | ppc [PODO_RS26560] | -
(S)-lactaldehyde:NAD+ oxidoreductase | H2O + NAD + L-Lactaldehyde ⇌ NADH + 2 H+ + L-Lactate | cytosol | 1.2.1.-, 1.2.1.21, 1.2.1.22 | PODO_RS10820 | -
(S)-Lactate:ferricytochrome-c 2-oxidoreductase | 2 Cytochrome c3+ + L-Lactate ⇌ Pyruvate + 2 H+ + 2 Cytochrome c2+ | cytosol | 1.1.2.3 | PODO_RS15980 and PODO_RS02135 | -
ATP:pyruvate,water phosphotransferase | H2O + ATP + Pyruvate → Phosphate + AMP + Phosphoenolpyruvate + 3 H+ | cytosol | 2.7.9.2 | ppsA [PODO_RS15045] | -
Acetyl-CoA:formate C-acetyltransferase | Acetyl-CoA + Formate ⇌ CoA + Pyruvate | cytosol | 2.3.1.54 | pflB [PODO_RS21205] or pflA [PODO_RS21200] | -
(S)-Malate:NADP+ oxidoreductase(oxaloacetate-decarboxylating) | NADP + L-Malate → NADPH + CO2 + Pyruvate | cytosol | 1.1.1.40 | PODO_RS11025 | -
(R)-S-Lactoylglutathione methylglyoxal-lyase (isomerizing) | (R)-S-Lactoylglutathione ⇌ GSH + 2-Oxopropanal | cytosol | 4.4.1.5 | PODO_RS09310 and PODO_RS21710 | -

Genes: mqo, ppsA, ppc, PODO_RS15980, PODO_RS02135, PODO_RS10820, PODO_RS11025, pflB, pflA, PODO_RS09310, PODO_RS21710